AGORA2 Escherichia coli PA38: Nucleotide interconversion
Organism: Escherichia coli PA38
77 reactions and 47 genes.

- 2,3-cyclic UMP(1-) + H2O => 3-UMP(2-) + H+ in the cytosol. 2,3-Cyclic UMP 3-nucleotidohydrolase (EC 3.1.4.16), encoded by BC11_RS01295. MetaNetX MNXR34.
- 2,3-Cyclic CMP + H2O => 3-cmp + H+ in the cytosol. 2,3-Cyclic CMP 3-nucleotidohydrolase (EC 3.1.4.16), encoded by BC11_RS01295. MetaNetX MNXR35.
- 2,3-Cyclic AMP + H2O => 3-AMP(2-) + H+ in the cytosol. 2,3-Cyclic AMP 3-nucleotidohydrolase (EC 3.1.4.16), encoded by BC11_RS01295. MetaNetX MNXR36.
- 2,3-Cyclic GMP + H2O => 3-GMP + H+ in the cytosol. 2,3-Cyclic GMP 3-nucleotidohydrolase (EC 3.1.4.16), encoded by BC11_RS01295. MetaNetX MNXR37.
- AMP + ATP <=> 2 ADP in the cytosol. Adenylate Kinase (EC 2.7.4.3), encoded by 1005506.3.560_17.peg. Rhea 12976; KEGG R00127; MetaNetX MNXR95450.
- AMP + triphosphate(5-) <=> ADP + Diphosphate in the cytosol. adenylate kinase (Inorganic triphosphate) (EC 2.7.4.3), encoded by BC11_RS22060. MetaNetX MNXR480.
- AMP + GTP <=> ADP + GDP in the cytosol. Adentylate Kinase (GTP) (EC 2.7.4.10, 2.7.4.4), encoded by 1005506.3.560_17.peg. MetaNetX MNXR95452.
- ATP => 3,5-cyclic AMP(1-) + Diphosphate in the cytosol. Adenylate Cyclase (EC 4.6.1.1), encoded by (BC11_RS03405 or BC11_RS07260) or (BC11_RS03405 or BC11_RS07260). Rhea 15392; KEGG R00089; MetaNetX MNXR95444.
- ADPribose + H2O => AMP + 2 H+ + alpha-D-Ribose 5-phosphate in the cytosol. ADPribose Diphosphatase (EC 3.6.1.13), encoded by BC11_RS07330. MetaNetX MNXR95480.
- AMP + H2O => Adenine + alpha-D-Ribose 5-phosphate in the cytosol. AMP nucleosidase (EC 3.2.2.4), encoded by BC11_RS12685. MetaNetX MNXR68363.
- Adenine + H2O + H+ => Hypoxanthine + Ammonium in the cytosol. adenine deaminase (EC 3.5.4.2), encoded by BC11_RS04065. Rhea 23691; KEGG R01244; MetaNetX MNXR95443.
- H2O + Hypoxanthine + NAD+ => H+ + NADH + Xanthine in the cytosol. hypoxanthine dehydrogenase (EC 1.17.1.4), encoded by BC11_RS23090 or BC11_RS08170 or BC11_RS08165 or BC11_RS08160. Rhea 24673; KEGG R01768; MetaNetX MNXR100747.
- phosphate + xanthosine <=> alpha-D-Ribose 1-phosphate + Xanthine in the cytosol. Purine-Nucleoside Phosphorylase (Xanthosine) (EC 2.4.2.-, 2.4.2.1), encoded by BC11_RS00540. Rhea 27641; KEGG R02297; MetaNetX MNXR103349.
- Adenosine + phosphate <=> Adenine + alpha-D-Ribose 1-phosphate in the cytosol. Purine-Nucleoside Phosphorylase (Adenosine) (EC 2.4.2.1), encoded by BC11_RS00540. Rhea 27645; KEGG R01561; MetaNetX MNXR103343.
- P(1),P(4)-bis(5-adenosyl) tetraphosphate(4-) + H2O => 2 ADP + 2 H+ in the cytosol. Ap4A hydrolase (EC 3.6.1.41), encoded by BC11_RS24510. MetaNetX MNXR734.
- H2O + adenosine 3,5-bismonophosphate(4-) => AMP + phosphate in the cytosol. 3, 5-Bisphosphate Nucleotidase (EC 3.1.3.7, 3.1.3.97), encoded by BC11_RS01290. Rhea 10043; KEGG R00188; MetaNetX MNXR96321.
- ATP + Cytidine => ADP + CMP + H+ in the cytosol. ATPcytidine 5-Phosphotransferase (EC 2.7.1.213, 2.7.1.48), encoded by BC11_RS12065. Rhea 24677; KEGG R00513; MetaNetX MNXR97041.
- Cytidine + GTP => CMP + GDP + H+ in the cytosol. cytidine kinase (GTP) (EC 2.7.1.213, 2.7.1.48), encoded by BC11_RS12065. Rhea 28165; KEGG R00517; MetaNetX MNXR97042.
- ATP + CMP <=> ADP + CDP in the cytosol. Cytidylate Kinase (CMP) (EC 2.7.4.14, 2.7.4.25), encoded by BC11_RS19760. Rhea 11603; KEGG R00512; MetaNetX MNXR97047.
- AMP + CTP <=> ADP + CDP in the cytosol. adenylate kinase (CTP), encoded by 1005506.3.560_17.peg.
- ATP + CDP <=> ADP + CTP in the cytosol. Nucleoside-Diphosphate Kinase (ATP:CDP) (EC 2.7.4.6), encoded by BC11_RS09785. Rhea 25240; KEGG R00570; MetaNetX MNXR101936.
- CTP + H2O + H+ => Ammonium + UTP in the cytosol. dCTP deaminase (EC 3.5.4.13), encoded by BC11_RS12070. MetaNetX MNXR82167.
- ATP + Ammonium + UTP => ADP + CTP + 2 H+ + phosphate in the cytosol. CTP Synthase (NH3) (EC 6.3.4.2), encoded by BC11_RS08635. Rhea 16600; KEGG R00571; MetaNetX MNXR96944.
- CTP + Reduced thioredoxin => dCTP + H2O + Oxidized thioredoxin in the cytosol. ribonucleoside-triphosphate reductase (CTP) (EC 1.17.4.2), encoded by BC11_RS01180. KEGG R02022; MetaNetX MNXR104076.
- AMP + dCTP <=> ADP + dCDP in the cytosol. adenylate kinase (dCTP), encoded by 1005506.3.560_17.peg.
- ATP + dCMP <=> ADP + dCDP in the cytosol. Cytidylate Kinase (dCMP) (EC 2.7.4.13, 2.7.4.14, 2.7.4.25), encoded by BC11_RS19760. Rhea 25097; KEGG R01665; MetaNetX MNXR97053.
- ATP + dCDP <=> ADP + dCTP in the cytosol. Nucleoside-Diphosphate Kinase (ATP:dCDP) (EC 2.7.4.6), encoded by BC11_RS09785. Rhea 27681; KEGG R02326; MetaNetX MNXR101939.
- dCTP + H2O + H+ => dUTP + Ammonium in the cytosol. dCTP deaminase (EC 3.5.4.13), encoded by BC11_RS12070. Rhea 22683; KEGG R02325; MetaNetX MNXR97201.
- AMP + dUTP <=> ADP + dUDP in the cytosol. adenylate kinase (dUTP), encoded by 1005506.3.560_17.peg.
- ATP + dUDP <=> ADP + dUTP in the cytosol. Nucleoside-Diphosphate Kinase (ATP:dUDP) (EC 2.7.4.6), encoded by BC11_RS09785. Rhea 28585; KEGG R02331; MetaNetX MNXR101938.
- Cytidine + UTP => CMP + H+ + UDP in the cytosol. UTPcytidine 5-phosphotransferase (EC 2.7.1.48), encoded by BC11_RS12065. MetaNetX MNXR73672.
- ATP + UDP <=> ADP + UTP in the cytosol. Nucleoside-Diphosphate Kinase (ATP:UDP) (EC 2.7.4.6), encoded by 1005506.3.3106_16.peg. Rhea 25101; KEGG R00156; MetaNetX MNXR101935.
- Reduced thioredoxin + UTP => dUTP + H2O + Oxidized thioredoxin in the cytosol. ribonucleoside-triphosphate reductase (UTP) (EC 1.17.4.2), encoded by BC11_RS01180. KEGG R02023; MetaNetX MNXR104079.
- AMP + UTP <=> ADP + UDP in the cytosol. Uridine triphosphate:AMP phosphotransferase (EC 2.7.4.10), encoded by 1005506.3.560_17.peg. MetaNetX MNXR73615.
- CDP + Reduced thioredoxin => dCDP + H2O + Oxidized thioredoxin in the cytosol. Ribonucleoside-Diphosphate Reductase (CDP) (EC 1.17.4.1), encoded by BC11_RS11100 or (BC11_RS09150 and BC11_RS09155 and BC11_RS09145) or BC11_RS11105. KEGG R02024; MetaNetX MNXR104064.
- ATP + dGMP <=> ADP + dGDP in the cytosol. Deoxyguanylate Kinase (dGMP:ATP) (EC 2.7.4.12, 2.7.4.13, 2.7.4.8), encoded by BC11_RS01885 or BC11_RS04345. Rhea 12700; KEGG R02090; MetaNetX MNXR97320.
- AMP + dGTP <=> ADP + dGDP in the cytosol. adenylate kinase (dGTP), encoded by 1005506.3.560_17.peg.
- ATP + dGDP <=> ADP + dGTP in the cytosol. Nucleoside-Diphosphate Kinase (ATP:dGDP) (EC 2.7.4.6), encoded by BC11_RS09785. Rhea 27693; KEGG R01857; MetaNetX MNXR96118.
- ATP + Deoxyuridine => ADP + dUMP + H+ in the cytosol. Deoxyuridine Kinase (ATP:Deoxyuridine) (EC 2.7.1.145, 2.7.1.21), encoded by BC11_RS16805. Rhea 28209; KEGG R02099; MetaNetX MNXR97817.
- dUMP + 5,10-Methylenetetrahydrofolate => 7,8-Dihydrofolate + dTMP in the cytosol. Thymidylate Synthase (EC 2.1.1.45), encoded by 1005506.3.3407_20.peg. KEGG R02101; MetaNetX MNXR104889.
- ATP + dTMP => ADP + dTDP in the cytosol. DTMP Kinase (EC 2.7.4.12, 2.7.4.13, 2.7.4.9), encoded by BC11_RS17935. Rhea 13520; KEGG R02094; MetaNetX MNXR97804.
- AMP + dTTP <=> ADP + dTDP in the cytosol. adenylate kinase (dTTP), encoded by 1005506.3.560_17.peg.
- ATP + dTDP <=> ADP + dTTP in the cytosol. Nucleoside-Diphosphate Kinase (ATP:dTDP) (EC 2.7.4.6), encoded by BC11_RS09785. Rhea 27685; KEGG R02093; MetaNetX MNXR101937.
- Deoxyuridine + phosphate <=> 2-Deoxy-D-ribose 1-phosphate + uracil in the cytosol. Deoxyuridine Phosphorylase (EC 2.4.2.1, 2.4.2.2, 2.4.2.3, 2.4.2.4), encoded by BC11_RS00540. Rhea 22827; KEGG R02484; MetaNetX MNXR97818.
- Guanosine 3-diphosphate 5-triphosphate + H2O => H+ + phosphate + Guanosine 3,5-bis(diphosphate) in the cytosol. guanosine-5-triphosphate,3-diphosphate diphosphatase (EC 3.6.1.40), encoded by BC11_RS03545. MetaNetX MNXR69191.
- H2O + Guanosine 3,5-bis(diphosphate) => GDP + Diphosphate in the cytosol. guanosine-3,5-bis(diphosphate) 3-diphosphatase (EC 3.1.7.2), encoded by BC11_RS04335 or BC11_RS08615. MetaNetX MNXR69771.
- H2O + Inosine => Hypoxanthine + D-ribose in the cytosol. Inosine hydrolase (EC 3.2.2.8), encoded by BC11_RS24620 or BC11_RS11420. MetaNetX MNXR69281.
- ATP + GDP <=> ADP + GTP in the cytosol. Nucleoside-Diphosphate Kinase (ATP:GDP) (EC 2.7.4.6), encoded by BC11_RS09785. Rhea 27689; KEGG R00330; MetaNetX MNXR96119.
- dAMP(2-) + H2O => 2-deoxyadenosine + phosphate in the cytosol. 5-Nucleotidase (dAMP) (EC 3.1.3.5, 3.1.3.89), encoded by BC11_RS22030. Rhea 29374; KEGG R02088; MetaNetX MNXR102036.
- 2-deoxyadenosine + H2O + H+ => Deoxyinosine + Ammonium in the cytosol. Deoxyadenosine Deaminase (EC 3.5.4.4), encoded by BC11_RS14635. Rhea 28193; KEGG R02556; MetaNetX MNXR97076.
- AMP + H2O => Adenosine + phosphate in the cytosol. 5-Nucleotidase (AMP) (EC 3.1.3.5), encoded by BC11_RS22030. Rhea 29378; KEGG R00183; MetaNetX MNXR102037.
- dGMP + H2O => Deoxyguanosine + phosphate in the cytosol. 5-Nucleotidase (dGMP) (EC 3.1.3.5, 3.1.3.89), encoded by BC11_RS22030. Rhea 29382; KEGG R01968; MetaNetX MNXR102038.
- ADP + Reduced thioredoxin => dADP + H2O + Oxidized thioredoxin in the cytosol. Ribonucleoside-Diphosphate Reductase (ADP) (EC 1.17.4.1), encoded by BC11_RS11100 or (BC11_RS09145 and BC11_RS09150 and BC11_RS09155) or BC11_RS11105. KEGG R02017; MetaNetX MNXR104060.
- AMP + dATP <=> ADP + dADP in the cytosol. adenylate kinase (dATP), encoded by 1005506.3.560_17.peg.
- dATP + GMP <=> dADP + GDP in the cytosol. guanylate kinase (GMPdATP) (EC 2.7.4.8), encoded by BC11_RS04345 or BC11_RS01885. MetaNetX MNXR69139.
- ATP + dADP <=> ADP + dATP in the cytosol. Nucleoside-Diphosphate Kinase (ATP:dADP) (EC 2.7.4.6), encoded by BC11_RS09785. Rhea 27677; KEGG R01137; MetaNetX MNXR101940.
- ATP + dAMP(2-) <=> ADP + dADP in the cytosol. ATP:AMP Phosphotransferase Ec:2.7.4.11, encoded by BC11_RS22060. MetaNetX MNXR68634.
- GDP + Reduced thioredoxin => dGDP + H2O + Oxidized thioredoxin in the cytosol. Ribonucleoside-Diphosphate Reductase (GDP) (EC 1.17.4.1), encoded by BC11_RS11100 or (BC11_RS09145 and BC11_RS09155 and BC11_RS09150) or BC11_RS11105. KEGG R02019; MetaNetX MNXR104062.
- Reduced thioredoxin + UDP => dUDP + H2O + Oxidized thioredoxin in the cytosol. Ribonucleoside-Diphosphate Reductase (UDP) (EC 1.17.4.1), encoded by BC11_RS11100 or (BC11_RS09150 and BC11_RS09155 and BC11_RS09145) or BC11_RS11105. KEGG R02018; MetaNetX MNXR104066.
- ATP + Reduced thioredoxin => dATP + H2O + Oxidized thioredoxin in the cytosol. ribonucleoside-triphosphate reductase (ATP) (EC 1.17.4.2), encoded by BC11_RS01180. KEGG R02014; MetaNetX MNXR104070.
- GTP + Reduced thioredoxin => dGTP + H2O + Oxidized thioredoxin in the cytosol. ribonucleoside-triphosphate reductase (GTP) (EC 1.17.4.2), encoded by BC11_RS01180. KEGG R02020; MetaNetX MNXR104073.
- ATP + H+ + sulfate => 5-adenylyl sulfate(2-) + Diphosphate in the cytosol. Sulfate Adenylyltransferase (EC 2.7.7.4), encoded by 1005506.3.3324_9.peg or 1005506.3.3325_10.peg. KEGG R00529; MetaNetX MNXR104240.
- 5-adenylyl sulfate(2-) + ATP => ADP + H+ + Phosphoadenosine phosphosulfate in the cytosol. Adenylyl-Sulfate Kinase (EC 2.7.1.25), encoded by 1005506.3.3323.peg. Rhea 24155; KEGG R00509; MetaNetX MNXR95159.
- ATP + Thymidine => ADP + dTMP + H+ in the cytosol. Thymidine Kinase (ATP:Thymidine) (EC 2.7.1.145, 2.7.1.21), encoded by BC11_RS16805. KEGG R01567; MetaNetX MNXR104885.
- ATP + UMP <=> ADP + UDP in the cytosol. UMP Kinase (EC 2.7.4.14, 2.7.4.22, 2.7.4.4), no gene assigned. KEGG R00158; MetaNetX MNXR105118.
- L-aspartate + GTP + IMP => N6-(1,2-Dicarboxyethyl)-AMP + GDP + 2 H+ + phosphate in the cytosol. Adenylosuccinate Synthase (EC 6.3.4.4), encoded by 1005506.3.4868.peg. Rhea 15756; KEGG R01135; MetaNetX MNXR95495.
- Cytidine + ITP(3-) => CMP + H+ + IDP(3-) in the cytosol. ITPcytidine 5-phosphotransferase (EC 2.7.4.14), encoded by BC11_RS19760. MetaNetX MNXR73711.
- ATP + IDP(3-) <=> ADP + ITP(3-) in the cytosol. Nucleoside-Diphosphate Kinase (ATP:IDP) (EC 2.7.4.6), encoded by BC11_RS09785. Rhea 30350; KEGG R00722; MetaNetX MNXR101941.
- ATP + GMP <=> ADP + GDP in the cytosol. Guanylate Kinase (GMP:ATP) (EC 2.7.4.8), encoded by BC11_RS04345 or BC11_RS01885. Rhea 20783; KEGG R00332; MetaNetX MNXR100144.
- GMP + 2 H+ + NADPH => IMP + NADP+ + Ammonium in the cytosol. GMP Reductase (EC 1.7.1.7), encoded by 1005506.3.92.peg. Rhea 17188; KEGG R01134; MetaNetX MNXR100382.
- H2O + IMP + NAD+ => H+ + NADH + Xanthosine 5-phosphate in the cytosol. IMP Dehydrogenase (EC 1.1.1.205), encoded by 1005506.3.3094_19.peg. Rhea 11711; KEGG R01130; MetaNetX MNXR100830.
- ATP + L-glutamine + H2O + Xanthosine 5-phosphate => AMP + L-glutamate + GMP + 2 H+ + Diphosphate in the cytosol. GMP Synthase (EC 6.3.5.2), encoded by 1005506.3.3095_17.peg. Rhea 11683; KEGG R01231; MetaNetX MNXR100384.
- GMP + H2O => Guanosine + phosphate in the cytosol. 5-Nucleotidase (GMP) (EC 3.1.3.5), encoded by BC11_RS22030. Rhea 27717; KEGG R01227; MetaNetX MNXR100381.
- Guanosine + H2O => Guanine + D-ribose in the cytosol. Guanosine ribohydrolase (EC 3.2.2.1), encoded by BC11_RS11420 or BC11_RS24620. MetaNetX MNXR69180.
- ATP + Guanosine => ADP + GMP + H+ in the cytosol. guanosine kinase (EC 2.7.1.73), encoded by BC11_RS22045. MetaNetX MNXR2817.
- H2O + Xanthosine 5-phosphate => phosphate + xanthosine in the cytosol. 5-Nucleotidase (XMP) (EC 3.1.3.5), encoded by BC11_RS22030. Rhea 28533; KEGG R02719; MetaNetX MNXR102029.
- H2O + xanthosine => D-ribose + Xanthine in the cytosol. Xanthosine hydrolase (EC 3.2.2.8), encoded by BC11_RS24620 or BC11_RS11420. MetaNetX MNXR70077.

Genes: BC11_RS01295, BC11_RS04065, 1005506.3.560_17.peg, BC11_RS22060, BC11_RS03405, BC11_RS07260, BC11_RS07330, 1005506.3.3323.peg, 1005506.3.4868.peg, BC11_RS12685, BC11_RS24510, BC11_RS01290, BC11_RS08635, BC11_RS12065, BC11_RS19760, BC11_RS14635, BC11_RS12070, BC11_RS01885, BC11_RS04345, BC11_RS17935, BC11_RS16805, BC11_RS00540, 1005506.3.92.peg, 1005506.3.3095_17.peg, BC11_RS11420, BC11_RS24620, BC11_RS22045, BC11_RS03545, BC11_RS23090, BC11_RS08170, BC11_RS08165, BC11_RS08160, 1005506.3.3094_19.peg, BC11_RS09785, 1005506.3.3106_16.peg, BC11_RS22030, BC11_RS04335, BC11_RS08615, BC11_RS11100, BC11_RS09145, BC11_RS09150, BC11_RS09155, BC11_RS11105, BC11_RS01180, 1005506.3.3324_9.peg, 1005506.3.3325_10.peg, 1005506.3.3407_20.peg